A KEGG organism pathway
Organism: Cronobacter malonaticus CMCC45402 (Prokaryotes > Bacteria > Enterobacteria > Cronobacter)
Projected from a reference pathway through KEGG orthologs, so not all of it need apply to this organism.

## Interactions and regulation (reference wiring, genes placed by orthology)
Key: -> activation, -| inhibition, => induced expression, =| repressed expression, --- binding, -+- dissociation, ..> indirect effect, -/- lost interaction, ... state change.
P262_01448 [iscS] -> P262_01463 [TST]
P262_01448 [iscS] -> P262_00306 [tusA]
P262_00306 [tusA] -> P262_00470 [tusD]
P262_00470 [tusD] -> P262_00471 [tusC]; P262_03614 [tusE]
P262_03614 [tusE] -> P262_03411 [mnmA] (binding/association)
P262_03865 [moaD] --- P262_03794 [moeB]
P262_03865 [moaD] -> P262_03863 [MOCS2B]
P262_01448 [iscS] -> P262_03794 [moeB]
P262_00472 [tusB] -> P262_00471 [tusC]
P262_01448 [iscS] -> P262_04283 [thiI]
P262_04283 [thiI] --- P262_05389 [thiF]
P262_05390 [thiS] -> P262_05389 [thiF]

## Genes
P262_01448: hypothetical protein [K04487; EC 2.8.1.7]
P262_01463: 3-mercaptopyruvate sulfurtransferase [K01011; EC 2.8.1.1, 2.8.1.2]
P262_00306: Sulfurtransferase TusA [K04085; EC 2.8.1.-]
P262_00472: sulfur transfer complex subunit TusB [K07237]
P262_00471: sulfur relay protein TusC [K07236]
P262_00470: Sulfurtransferase TusD [K07235; EC 2.8.1.-]
P262_03614: sulfur transfer protein TusE [K11179; EC 2.8.1.-]
P262_03411: hypothetical protein [K00566; EC 2.8.1.13]
P262_03863: molybdopterin guanine dinucleotide biosynthesis protein MoaE [K03635; EC 2.8.1.12]
P262_03872: hypothetical protein [K03639; EC 4.1.99.22]
P262_03865: molybdopterin-converting factor subunit 1 [K03636]
P262_03794: molybdopterin biosynthesis protein MoeB [K21029; EC 2.7.7.80]
P262_03867: hypothetical protein [K03637; EC 4.6.1.17]
P262_04889: molybdenum cofactor biosynthesis protein MogA [K03831; EC 2.7.7.75]
P262_03869: hypothetical protein [K03638; EC 2.7.7.75]
P262_04283: thiamine biosynthesis/tRNA modification protein ThiI [K03151; EC 2.8.1.4]
P262_05390: hypothetical protein [K03154]
P262_05389: thiF protein [K03148; EC 2.7.7.73]

Name of this pathway: Sulfur relay system - Cronobacter malonaticus CMCC45402
KEGG pathway csi04122
Class: Genetic Information Processing > Folding, sorting and degradation

Ubiquitin and ubiquitin-like proteins (Ubls) are signalling messengers that control many cellular functions, such as cell proliferation, apoptosis, and DNA repair. It is suggested that Ub-protein modification evolved from prokaryotic sulfurtransfer systems. Molybdenum cofactor (Moco) and thiamin are sulfur-containing cofactors whose biosynthesis includes a key sulfur transfer step that uses unique sulfur carrier proteins, MoaD and ThiS. Ubiquitin, MoaD, and ThiS are all structurally related proteins whose C-termini are activated through adenylation by homologous E1-like enzymes. s2T biosynthesis may share similar chemistry with Moco and thiamin synthesis. In Saccharomyces cerevisiae, Urm1 and Uba4 function as part of a ubl protein conjugation system, though they have sequence homology to bacterial sulfur-transfer enzymes and the ability to function in sulfur transfer.
